AGORA2 Escherichia coli P0302293 9: Purine synthesis
Organism: Escherichia coli P0302293 9
13 reactions and 12 genes.

1. adenylsuccinate lyase, EC 4.3.2.2
   N6-(1,2-Dicarboxyethyl)-AMP <=> AMP + Fumarate  (cytosol)
   Genes: ECP03022939_RS06330
   Rhea 16856; KEGG R01083; MetaNetX MNXR95493

2. adenylosuccinate lyase, EC 4.3.2.2
   (S)-2-[5-Amino-1-(5-phospho-D-ribosyl)imidazole-4-carboxamido]succinate <=> 5-Amino-1-(5-Phospho-D-ribosyl)imidazole-4-carboxamide + Fumarate  (cytosol)
   Genes: ECP03022939_RS06330
   MetaNetX MNXR95494

3. Phosphoribosylaminoimidazolecarboxamide Formyltransferase, EC 2.1.2.3
   10-Formyltetrahydrofolate + 5-Amino-1-(5-Phospho-D-ribosyl)imidazole-4-carboxamide <=> 5-Formamido-1-(5-phospho-D-ribosyl)imidazole-4-carboxamide + 5,6,7,8-Tetrahydrofolate  (cytosol)
   Genes: 1116078.3.4327_12.peg
   Rhea 22195; KEGG R04560; MetaNetX MNXR95639

4. IMP Cyclohydrolase, EC 2.1.2.3, 3.5.4.10
   H2O + IMP <=> 5-Formamido-1-(5-phospho-D-ribosyl)imidazole-4-carboxamide  (cytosol)
   Genes: 1116078.3.4327_12.peg
   Rhea 18448; KEGG R01127; MetaNetX MNXR100783

5. Glutamine Phosphoribosyldiphosphate Amidotransferase, EC 2.4.2.14
   L-glutamine + H2O + 5-Phospho-alpha-D-ribose 1-diphosphate => L-glutamate + Diphosphate + 5-Phospho-beta-D-ribosylamine  (cytosol)
   Genes: 1116078.3.2122.peg
   Rhea 14908; KEGG R01072; MetaNetX MNXR100287

6. phosphoribosylglycinamide synthetase, EC 6.3.4.13
   ATP + Glycine + 5-Phospho-beta-D-ribosylamine => ADP + N1-(5-Phospho-D-ribosyl)glycinamide + H+ + phosphate  (cytosol)
   Genes: 1116078.3.4326.peg
   MetaNetX MNXR69784

7. phosphoribosylglycinamide formyltransferase, irreversible, EC 2.1.2.2
   10-Formyltetrahydrofolate + N1-(5-Phospho-D-ribosyl)glycinamide => N2-Formyl-N1-(5-phospho-D-ribosyl)glycinamide + H+ + 5,6,7,8-Tetrahydrofolate  (cytosol)
   Genes: 1116078.3.1629_4.peg or 1116078.3.2394_3.peg
   MetaNetX MNXR2551

8. Phosphoribosylformylglycinamidine Synthase, EC 6.3.5.3
   ATP + N2-Formyl-N1-(5-phospho-D-ribosyl)glycinamide + L-glutamine + H2O => ADP + 2-(Formamido)-N1-(5-phospho-D-ribosyl)acetamidine + L-glutamate + H+ + phosphate  (cytosol)
   Genes: 1116078.3.2455_5_6.peg or 1116078.3.2455_5_6.peg
   MetaNetX MNXR103165

9. phosphoribosylaminoimidazole synthase, EC 6.3.3.1
   ATP + 2-(Formamido)-N1-(5-phospho-D-ribosyl)acetamidine => ADP + 5-amino-1-(5-phospho-D-ribosyl)imidazole + 2 H+ + phosphate  (cytosol)
   Genes: 1116078.3.2393_8.peg
   MetaNetX MNXR103157

10. Phosphoribosylaminoimidazole carboxylase, EC 4.1.1.21
   5-amino-1-(5-phospho-D-ribosyl)imidazole + ATP + Bicarbonate => 5-amino-1-(5-phospho-D-ribosyl)imidazole-4-carboxylate + ADP + H+ + phosphate  (cytosol)
   Genes: 1116078.3.529_9.peg
   MetaNetX MNXR79878

11. phosphoribosylaminoimidazolesuccinocarboxamide synthase, EC 6.3.2.6
   5-amino-1-(5-phospho-D-ribosyl)imidazole-4-carboxylate + L-aspartate + ATP => (S)-2-[5-Amino-1-(5-phospho-D-ribosyl)imidazole-4-carboxamido]succinate + ADP + H+ + phosphate  (cytosol)
   Genes: 1116078.3.2366_10.peg
   MetaNetX MNXR103158

12. GAR transformylase-T, EC 2.1.2.-
   ATP + Formate + N1-(5-Phospho-D-ribosyl)glycinamide => ADP + N2-Formyl-N1-(5-phospho-D-ribosyl)glycinamide + H+ + phosphate  (cytosol)
   Genes: ECP03022939_RS08350
   MetaNetX MNXR2552

13. Insosine Kinase, EC 2.7.1.73
   ATP + Inosine => ADP + H+ + IMP  (cytosol)
   Genes: ECP03022939_RS02470
   Rhea 21143; KEGG R01131; MetaNetX MNXR100845